One subsystem of Path2Models BMID000000140968, a genome-scale metabolic model of Escherichia coli (strain 55989 / EAEC): 14 reactions and 16 genes.
The model assigns no subsystems; reactions are grouped by the KEGG pathway of their KEGG reaction, so a group may be only a fragment of its pathway. Arrows are two-way because the pipeline did not curate directions.

1. L-cysteine:[ThiI] sulfurtransferase, EC 2.8.1.7
   L-cysteine zwitterion + [Enzyme]-cysteine <-> L-alanine zwitterion + [Enzyme]-S-sulfanylcysteine  (intracellular)
   Genes: EC55989_1847 or EC55989_2815

2. R07461
   [Enzyme]-S-sulfanylcysteine + C15813 <-> C15814  (intracellular)
   Genes: EC55989_0434

3. ATP:4-methyl-5-(2-hydroxyethyl)-thiazole 2-phosphotransferase, EC 2.7.1.50
   H(+) + ADP + 4-methyl-5-(2-phosphonatooxyethyl)thiazole(2-) <-> ATP + 5-(2-hydroxyethyl)-4-methylthiazole  (intracellular)
   Genes: EC55989_2359 or MetaCyc_GJOM_2410_MONOMER

4. ATP:4-amino-2-methyl-5-phosphomethylpyrimidine phosphotransferase, EC 2.7.4.7
   2-Methyl-4-amino-5-hydroxymethylpyrimidine diphosphate + ADP <-> ATP + 4-amino-2-methyl-5-phosphonatomethylpyrimidine(2-)  (intracellular)
   Genes: EC55989_2358 or MetaCyc_GJOM_2409_MONOMER

5. ATP:4-amino-5-hydroxymethyl-2-methylpyrimidine 5-phosphotransferase, EC 2.7.1.49
   H(+) + ADP + 4-amino-2-methyl-5-phosphonatomethylpyrimidine(2-) <-> ATP + 4-amino-5-hydroxymethyl-2-methylpyrimidine  (intracellular)
   Genes: EC55989_2358 or MetaCyc_GJOM_2409_MONOMER

6. R03472
   4-amino-5-hydroxymethyl-2-methylpyrimidine <-> 5-amino-1-(5-phosphonato-D-ribosyl)imidazol-3-ium  (intracellular)
   Genes: EC55989_4479

7. 2-methyl-4-amino-5-hydroxymethylpyrimidine-diphosphate:4-methyl-5-(2-phosphoethyl)-thiazole 2-methyl-4-aminopyridine-5-methenyltransferase, EC 2.5.1.3
   H(+) + 2-Methyl-4-amino-5-hydroxymethylpyrimidine diphosphate + 4-methyl-5-(2-phosphonatooxyethyl)thiazole(2-) <-> diphosphate(3-) + thiamine(1+) monophosphate(2-)  (intracellular)
   Genes: EC55989_4478 or MetaCyc_GJOM_4551_MONOMER

8. ATP:[ThiS] adenylyltransferase, EC 2.7.7.73
   diphosphate(3-) + C15813 <-> C15810 + ATP  (intracellular)
   Genes: EC55989_4477

9. ATP:thiamin-phosphate phosphotransferase, EC 2.7.4.16
   ATP + thiamine(1+) monophosphate(2-) <-> ADP + Thiamine diphosphate  (intracellular)
   Genes: EC55989_0427 or MetaCyc_GJOM_431_MONOMER

10. Thiamin diphosphate phosphohydrolase, EC 3.6.1.15
   H2O + Thiamine diphosphate <-> H(+) + thiamine(1+) monophosphate(2-) + phosphate  (intracellular)
   Genes: EC55989_0427

11. ATP:thiamine phosphotransferase, EC 2.7.1.89
   H(+) + thiamine(1+) monophosphate(2-) + ADP <-> ATP + Thiamine  (intracellular)
   Genes: EC55989_1218

12. thiamin monophosphate phosphohydrolase, EC 3.1.3.-
   H2O + thiamine(1+) monophosphate(2-) <-> phosphate + Thiamine  (intracellular)
   Genes: EC55989_1218

13. 1-Deoxy-D-xylulose-5-phosphate pyruvate-lyase (carboxylating), EC 2.2.1.7
   H(+) + pyruvate + D-glyceraldehyde 3-phosphate <-> CO(2) + 1-deoxy-D-xylulose 5-phosphate(2-)  (intracellular)
   Genes: EC55989_0430 or MetaCyc_GJOM_434_MONOMER

14. 2-(2-carboxy-4-methylthiazol-5-yl)ethyl phosphate isomerase, EC 5.3.99.10
   2-(2-carboxy-4-methylthiazol-5-yl)ethyl phosphate <-> (R,Z)- 2-(2-carboxy-4-methylthiazol-5(2H)-ylidene)ethyl phosphate  (intracellular)

Genes: EC55989_0427, MetaCyc_GJOM_431_MONOMER, EC55989_1218, EC55989_0434, EC55989_1847, EC55989_2815, EC55989_4477, EC55989_4479, EC55989_2359, MetaCyc_GJOM_2410_MONOMER, EC55989_2358, MetaCyc_GJOM_2409_MONOMER, EC55989_4478, MetaCyc_GJOM_4551_MONOMER, EC55989_0430, MetaCyc_GJOM_434_MONOMER

Subsystem: Thiamine metabolism